Lactobacillus rhamnosus GG ATCC 53103 (Tjmoutinho/Lactobacillus): Pentose phosphate pathway
Organism: Lacticaseibacillus rhamnosus GG
19 reactions and 28 genes.
The model file names no subsystems; reactions are grouped by the subsystem or pathway that their identifiers have in BiGG, VMH, KEGG or MetaCyc, so a group may be only a fragment of its pathway.

- NAD + beta-D-Glucose <=> NADH + H+ + Gluconolactone in the cytosol. beta-D-Glucose:NAD+ 1-oxoreductase (EC 1.1.1.118, 1.1.1.47), encoded by 568703_._30_._peg_._2199 or 568703_._30_._peg_._2199.
- NADP + beta-D-Glucose <=> NADPH + H+ + Gluconolactone in the cytosol. beta-D-Glucose:NADP+ 1-oxoreductase (EC 1.1.1.119, 1.1.1.47), encoded by 568703_._30_._peg_._2199 or 568703_._30_._peg_._2199.
- ATP + D-Ribose <=> ADP + H+ + ribose-5-phosphate in the cytosol. ATP:D-ribose 5-phosphotransferase (EC 2.7.1.15), encoded by 568703_._30_._peg_._378.
- ATP + ribose-5-phosphate <=> AMP + H+ + PRPP in the cytosol. ATP:D-ribose-5-phosphate diphosphotransferase (EC 2.7.6.1), encoded by 568703_._30_._peg_._2570 or 568703_._30_._peg_._2929.
- Glyceraldehyde3-phosphate + Sedoheptulose7-phosphate <=> ribose-5-phosphate + D-Xylulose5-phosphate in the cytosol. Sedoheptulose-7-phosphate:D-glyceraldehyde-3-phosphate glycolaldehyde transferase (EC 2.2.1.1), encoded by 568703_._30_._peg_._408 or 568703_._30_._peg_._407.
- Ribose 1-phosphate <=> ribose-5-phosphate in the cytosol. D-Ribose 1,5-phosphomutase (EC 5.4.2.2, 5.4.2.7), encoded by 568703_._30_._peg_._322 or 568703_._30_._peg_._937.
- D-Ribulose5-phosphate <=> D-Xylulose5-phosphate in the cytosol. D-Ribulose-5-phosphate 3-epimerase (EC 5.1.3.1), encoded by (568703_._30_._peg_._1667 or 568703_._30_._peg_._401) or (568703_._30_._peg_._110 or 568703_._30_._peg_._2005 or 568703_._30_._peg_._2047).
- Phosphate + D-Xylulose5-phosphate => H2O + Glyceraldehyde3-phosphate + Acetylphosphate in the cytosol. D-Xylulose 5-phosphate D-glyceraldehyde-3-phosphate-lyase (adding phosphate; acetyl-phosphate-forming) (EC 4.1.2.22, 4.1.2.9), encoded by 568703_._30_._peg_._205.
- 2-Keto-3-deoxy-6-phosphogluconate <=> Pyruvate + Glyceraldehyde3-phosphate in the cytosol. 2-dehydro-3-deoxy-D-gluconate-6-phosphate D-glyceraldehyde-3-phosphate-lyase (EC 4.1.2.-, 4.1.2.14), encoded by (568703_._30_._peg_._55 or 568703_._30_._peg_._63) and 568703_._30_._peg_._55.
- Glyceraldehyde3-phosphate + Sedoheptulose7-phosphate <=> D-fructose-6-phosphate + D-Erythrose4-phosphate in the cytosol. sedoheptulose-7-phosphate:D-glyceraldehyde-3-phosphate glyceronetransferase (EC 2.2.1.2), encoded by 568703_._30_._peg_._2731 or 568703_._30_._peg_._400 or 568703_._30_._peg_._419.
- deoxyribose-5-phosphate <=> Acetaldehyde + Glyceraldehyde3-phosphate in the cytosol. 2-deoxy-D-ribose-5-phosphate acetaldehyde-lyase (D-glyceraldehyde-3-phosphate-forming) (EC 4.1.2.4), encoded by 568703_._30_._peg_._321.
- ATP + 2-keto-3-deoxygluconate <=> ADP + H+ + 2-Keto-3-deoxy-6-phosphogluconate in the cytosol. ATP:2-dehydro-3-deoxy-D-gluconate 6-phosphotransferase (EC 2.7.1.178, 2.7.1.45), encoded by 568703_._30_._peg_._374 or 568703_._30_._peg_._685.
- ATP + Glycerate <=> ADP + H+ + 2-Phospho-D-glycerate in the cytosol. ATP:(R)-glycerate 2-phosphotransferase (EC 2.7.1.-, 2.7.1.165, 2.7.1.31), encoded by 568703_._30_._peg_._595.
- deoxyribose-1-phosphate <=> deoxyribose-5-phosphate in the cytosol. 2-Deoxy-D-ribose 1-phosphate 1,5-phosphomutase (EC 5.4.2.7), encoded by 568703_._30_._peg_._322.
- ADP + H+ + deoxyribose-5-phosphate <=> ATP + Thyminose in the cytosol. Deoxyribokinase (EC 2.7.1.15), encoded by 568703_._30_._peg_._378.
- ATP + GLCN <=> ADP + H+ + 6-Phospho-D-gluconate in the cytosol. ATP:D-Gluconate 6-phosphotransferase (EC 2.7.1.12), encoded by 568703_._30_._peg_._281 or 568703_._30_._peg_._281.
- NADP + 6-Phospho-D-gluconate => NADPH + CO2 + D-Ribulose5-phosphate in the cytosol. 6-Phospho-D-gluconate:NADP+ 2-oxidoreductase (decarboxylating) (EC 1.1.1.351, 1.1.1.44), encoded by 568703_._30_._peg_._1729 or 568703_._30_._peg_._279.
- NADP + beta-D-Glucose 6-phosphate <=> NADPH + H+ + 6-phospho-D-glucono-1-5-lactone in the cytosol. beta-D-Glucose-6-phosphate:NADP+ 1-oxoreductase (EC 1.1.1.49), encoded by 568703_._30_._peg_._766.
- H2O + 6-phospho-D-glucono-1-5-lactone => H+ + 6-Phospho-D-gluconate in the cytosol. 6-Phospho-D-glucono-1,5-lactone lactonohydrolase (EC 3.1.1.31), encoded by 568703_._30_._peg_._858.